A KEGG organism pathway
Organism: Rhizobium sp. Kim5 (Prokaryotes > Bacteria > Alphaproteobacteria > Rhizobium) (part 5 of 10)
The steps and any description are KEGG's general ones. This genome's genes are matched to them by orthology.

Reaction sequence 74 (genes listed for only part of it)
4. L-Homoserine <=> O-Succinyl-L-homoserine. Succinyl-CoA + L-Homoserine <=> CoA + O-Succinyl-L-homoserine (R01777, EC 2.3.1.46). Catalysed by homoserine O-succinyltransferase/O-acetyltransferase: metA (Kim5_CH04399).
5. O-Succinyl-L-homoserine <=> L-Cystathionine. Reaction R03260. No gene is listed for this step.
6. From the product of step 3: L-Homoserine <=> O-Phospho-L-homoserine. Reaction R01771 (thrB, Kim5_CH03868), as in step 4 of reaction sequence 20.
7. O-Phospho-L-homoserine <=> L-Cystathionine. Reaction R13363. No gene is listed for this step.
8. L-Cystathionine <=> L-Homocysteine. L-Cystathionine + H2O <=> L-Homocysteine + Ammonia + Pyruvate (R01286, EC 4.4.1.13). Catalysed by cysteine-S-conjugate beta-lyase: metC (Kim5_CH02037).
9. L-Homocysteine <=> L-Methionine. 5-Methyltetrahydrofolate + L-Homocysteine <=> Tetrahydrofolate + L-Methionine (R00946, EC 2.1.1.13). Catalysed by 5-methyltetrahydrofolate--homocysteine methyltransferase: metH (Kim5_CH03120).

Reaction sequence 75 (genes listed for only part of it)
1. Malonyl-[acyl-carrier protein] <=> Malonyl-[acp] methyl ester. Reaction R09543. No gene is listed for this step.
2. Malonyl-[acp] methyl ester <=> 3-Ketoglutaryl-[acp] methyl ester. Malonyl-[acp] methyl ester + Malonyl-[acyl-carrier protein] <=> 3-Ketoglutaryl-[acp] methyl ester + CO2 + Acyl-carrier protein (R10115, EC 2.3.1.179, 2.3.1.41). Catalysed by 3-oxoacyl-[acyl-carrier-protein] synthase I: fabB, Kim5_PC00558; 3-oxoacyl-[acyl-carrier-protein] synthase II: fabF-1, fabF-2, fabF-3, Kim5_CH02603.
3. 3-Ketoglutaryl-[acp] methyl ester <=> 3-Hydroxyglutaryl-[acp] methyl ester. 3-Ketoglutaryl-[acp] methyl ester + NADPH + H+ <=> 3-Hydroxyglutaryl-[acp] methyl ester + NADP+ (R10116, EC 1.1.1.100). Catalysed by 3-oxoacyl-[acyl-carrier protein] reductase: Kim5_CH01226, Kim5_CH01474, nodG, Kim5_CH02958, Kim5_CH03627, Kim5_CH04221, Kim5_PB00199, fabG-3, fabG-4.
4. 3-Hydroxyglutaryl-[acp] methyl ester <=> Enoylglutaryl-[acp] methyl ester. 3-Hydroxyglutaryl-[acp] methyl ester <=> Enoylglutaryl-[acp] methyl ester + H2O (R10117, EC 4.2.1.59). Catalysed by 3-hydroxyacyl-[acyl-carrier-protein] dehydratase: fabZ, Kim5_CH02604.
5. Enoylglutaryl-[acp] methyl ester <=> Glutaryl-[acp] methyl ester. Enoylglutaryl-[acp] methyl ester + NADPH + H+ <=> Glutaryl-[acp] methyl ester + NADP+ (R10118, EC 1.3.1.10). Catalysed by enoyl-[acyl-carrier protein] reductase I: fabI-1, fabI-2.
6. Glutaryl-[acp] methyl ester <=> 3-Ketopimeloyl-[acp] methyl ester. Glutaryl-[acp] methyl ester + Malonyl-[acyl-carrier protein] <=> 3-Ketopimeloyl-[acp] methyl ester + CO2 + Acyl-carrier protein (R10119, EC 2.3.1.179, 2.3.1.41). Catalysed by 3-oxoacyl-[acyl-carrier-protein] synthase I: fabB, Kim5_PC00558; 3-oxoacyl-[acyl-carrier-protein] synthase II: fabF-1, fabF-2, fabF-3, Kim5_CH02603.
7. 3-Ketopimeloyl-[acp] methyl ester <=> 3-Hydroxypimeloyl-[acp] methyl ester. 3-Ketopimeloyl-[acp] methyl ester + NADPH + H+ <=> 3-Hydroxypimeloyl-[acp] methyl ester + NADP+ (R10120, EC 1.1.1.100). Catalysed by 3-oxoacyl-[acyl-carrier protein] reductase: Kim5_CH01226, Kim5_CH01474, nodG, Kim5_CH02958, Kim5_CH03627, Kim5_CH04221, Kim5_PB00199, fabG-3, fabG-4.
8. 3-Hydroxypimeloyl-[acp] methyl ester <=> Enoylpimeloyl-[acp] methyl ester. 3-Hydroxypimeloyl-[acp] methyl ester <=> Enoylpimeloyl-[acp] methyl ester + H2O (R10121, EC 4.2.1.59). Catalysed by 3-hydroxyacyl-[acyl-carrier-protein] dehydratase: fabZ, Kim5_CH02604.
9. Enoylpimeloyl-[acp] methyl ester <=> Pimeloyl-[acyl-carrier protein] methyl ester. Enoylpimeloyl-[acp] methyl ester + NADPH + H+ <=> Pimeloyl-[acyl-carrier protein] methyl ester + NADP+ (R10122, EC 1.3.1.10). Catalysed by enoyl-[acyl-carrier protein] reductase I: fabI-1, fabI-2.
10. Pimeloyl-[acyl-carrier protein] methyl ester <=> Pimeloyl-[acyl-carrier protein]. Reaction R09725. No gene is listed for this step.

Reaction sequence 76 (genes listed for only part of it)
1. L-Leucine <=> 4-Methyl-2-oxopentanoate. L-Leucine + 2-Oxoglutarate <=> 4-Methyl-2-oxopentanoate + L-Glutamate (R01090, EC 2.6.1.42). Catalysed by branched-chain amino acid aminotransferase: Kim5_CH01341, ilvE.
2. 4-Methyl-2-oxopentanoate + Enzyme N6-(lipoyl)lysine => [Dihydrolipoyllysine-residue (2-methylpropanoyl)transferase] S-(3-methylbutanoyl)dihydrolipoyllysine. 4-Methyl-2-oxopentanoate + Thiamin diphosphate <=> 3-Methyl-1-hydroxybutyl-ThPP + CO2 (R07601, EC 1.2.4.4). Catalysed by 2-oxoisovalerate dehydrogenase E1 component subunit alpha: bkdA1 (Kim5_PD00070); 2-oxoisovalerate dehydrogenase E1 component subunit beta: bkdA2 (Kim5_PD00071). Then: 3-Methyl-1-hydroxybutyl-ThPP + Enzyme N6-(lipoyl)lysine <=> [Dihydrolipoyllysine-residue (2-methylpropanoyl)transferase] S-(3-methylbutanoyl)dihydrolipoyllysine + Thiamin diphosphate (R07602, EC 1.2.4.4). Catalysed by 2-oxoisovalerate dehydrogenase E1 component subunit alpha: bkdA1; 2-oxoisovalerate dehydrogenase E1 component subunit beta: bkdA2.
3. [Dihydrolipoyllysine-residue (2-methylpropanoyl)transferase] S-(3-methylbutanoyl)dihydrolipoyllysine <=> 3-Methylbutanoyl-CoA + Enzyme N6-(dihydrolipoyl)lysine. 3-Methylbutanoyl-CoA + Enzyme N6-(dihydrolipoyl)lysine <=> CoA + [Dihydrolipoyllysine-residue (2-methylpropanoyl)transferase] S-(3-methylbutanoyl)dihydrolipoyllysine (R04097, EC 2.3.1.168). Catalysed by 2-oxoisovalerate dehydrogenase E2 component (dihydrolipoyl transacylase): bkdB (Kim5_PD00072).
4. Enzyme N6-(dihydrolipoyl)lysine <=> Enzyme N6-(lipoyl)lysine. Reaction R07618 (lpdA, Kim5_CH04241, lpdV), as in step 6 of reaction sequence 3.
5. From the product of step 3: 3-Methylbutanoyl-CoA <=> 3-Methylcrotonyl-CoA. 3-Methylbutanoyl-CoA + FAD <=> 3-Methylcrotonyl-CoA + FADH2 (R04095, EC 1.3.8.4, 1.3.8.7). Catalysed by acyl-CoA dehydrogenase: Kim5_CH04409, Kim5_PD00535; isovaleryl-CoA dehydrogenase: ivd (Kim5_PD00063).
6. 3-Methylcrotonyl-CoA <=> 3-Methylglutaconyl-CoA. ATP + 3-Methylcrotonyl-CoA + HCO3- <=> ADP + Orthophosphate + 3-Methylglutaconyl-CoA (R04138, EC 6.4.1.4). Catalysed by 3-methylcrotonyl-CoA carboxylase alpha subunit: mccA (Kim5_PD00061); 3-methylcrotonyl-CoA carboxylase beta subunit: mccB (Kim5_PD00062).
7. 3-Methylglutaconyl-CoA <=> (S)-3-Hydroxy-3-methylglutaryl-CoA. Reaction R02085. No gene is listed for this step.
8. (S)-3-Hydroxy-3-methylglutaryl-CoA <=> Acetoacetate. Reaction R01360. No gene is listed for this step.

Reaction sequence 77 (genes listed for only part of it)
1. Glycine <=> L-Serine. Reaction R00945 (glyA), as in step 1 of reaction sequence 34.
2. L-Serine <=> Hydroxypyruvate. Reaction R00588. No gene is listed for this step.
3. Hydroxypyruvate <=> D-Glycerate. D-Glycerate + NAD+ <=> Hydroxypyruvate + NADH + H+ (R01388, EC 1.1.1.26, 1.1.1.81). Catalysed by glyoxylate reductase: gyaR-1 (Kim5_CH00154); glyoxylate/hydroxypyruvate reductase: ghrA-1 (Kim5_CH00197), ghrA-2 (Kim5_PC00329).
4. D-Glycerate <=> 2-Phospho-D-glycerate. D-Glycerate + ATP <=> 2-Phospho-D-glycerate + ADP (R08572, EC 2.7.1.165). Catalysed by glycerate 2-kinase: ttuD (Kim5_CH01931).
5. 2-Phospho-D-glycerate <=> Phosphoenolpyruvate. Reaction R00658 (eno-1, eno-2), as in step 5 of reaction sequence 19.
6. Phosphoenolpyruvate <=> Oxaloacetate. Reaction R00345 (ppc), as in step 3 of reaction sequence 69.
7. Oxaloacetate <=> (S)-Malate. Reaction R00342 (mdh), as in step 10 of reaction sequence 3.
8. (S)-Malate <=> L-Malyl-CoA. Reaction R01256. No gene is listed for this step.
9. L-Malyl-CoA <=> Glyoxylate. Reaction R00473. No gene is listed for this step.
10. Glyoxylate <=> Glycine. Reaction R00588. No gene is listed for this step.

Reaction sequence 78
1. L-Glutamine <=> Carbamoyl phosphate. 2 ATP + L-Glutamine + HCO3- + H2O <=> 2 ADP + Orthophosphate + L-Glutamate + Carbamoyl phosphate (R00575, EC 6.3.5.5). Catalysed by carbamoyl-phosphate synthase large subunit: carB (Kim5_CH03233); carbamoyl-phosphate synthase small subunit: carA (Kim5_CH03221).
2. Carbamoyl phosphate <=> N-Carbamoyl-L-aspartate. Carbamoyl phosphate + L-Aspartate <=> Orthophosphate + N-Carbamoyl-L-aspartate (R01397, EC 2.1.3.2). Catalysed by aspartate carbamoyltransferase catalytic subunit: pyrB (Kim5_CH01768).
3. N-Carbamoyl-L-aspartate <=> (S)-Dihydroorotate. (S)-Dihydroorotate + H2O <=> N-Carbamoyl-L-aspartate (R01993, EC 3.5.2.3). Catalysed by dihydroorotase: pyrC-1 (Kim5_CH00496), pyrC-2 (Kim5_CH01767), Kim5_PB00281.
4. (S)-Dihydroorotate <=> Orotate. (S)-Dihydroorotate + Quinone <=> Orotate + Hydroquinone (R01868, EC 1.3.5.2). Catalysed by dihydroorotate dehydrogenase: pyrD (Kim5_CH00573).
5. Orotate + 5-Phospho-alpha-D-ribose 1-diphosphate <=> Orotidine 5'-phosphate. Orotidine 5'-phosphate + Diphosphate <=> Orotate + 5-Phospho-alpha-D-ribose 1-diphosphate (R01870, EC 2.4.2.10). Catalysed by orotate phosphoribosyltransferase: pyrE (Kim5_CH00502).
6. Orotidine 5'-phosphate <=> UMP. Orotidine 5'-phosphate <=> UMP + CO2 (R00965, EC 4.1.1.23). Catalysed by orotidine-5'-phosphate decarboxylase: pyrF (Kim5_CH00327).

Reaction sequence 79 (genes listed for only part of it)
1. Chorismate <=> 4-Hydroxybenzoate. Reaction R01302. No gene is listed for this step.
2. 4-Hydroxybenzoate + all-trans-Polyprenyl diphosphate <=> 4-Hydroxy-3-polyprenylbenzoate. all-trans-Polyprenyl diphosphate + 4-Hydroxybenzoate <=> 4-Hydroxy-3-polyprenylbenzoate + Diphosphate (R05000, EC 2.5.1.39). Catalysed by 4-hydroxybenzoate polyprenyltransferase: Kim5_CH01015.
3. 4-Hydroxy-3-polyprenylbenzoate <=> 2-Polyprenylphenol. Reaction R04985. No gene is listed for this step.
4. 2-Polyprenylphenol <=> 2-Polyprenyl-6-hydroxyphenol. Reaction R08768. No gene is listed for this step.
5. 2-Polyprenyl-6-hydroxyphenol <=> 2-Polyprenyl-6-methoxyphenol. 2-Polyprenyl-6-hydroxyphenol + S-Adenosyl-L-methionine <=> 2-Polyprenyl-6-methoxyphenol + S-Adenosyl-L-homocysteine (R08769, EC 2.1.1.222). Catalysed by 2-polyprenyl-6-hydroxyphenyl methylase / 3-demethylubiquinone-9 3-methyltransferase: ubiG (Kim5_CH04106).
6. 2-Polyprenyl-6-methoxyphenol <=> 2-Methoxy-6-all-trans-polyprenyl-1,4-benzoquinol. 2-Polyprenyl-6-methoxyphenol + Oxygen <=> 2-Methoxy-6-all-trans-polyprenyl-1,4-benzoquinol + H2O (R12658, EC 1.14.13.-). Catalysed by 2-octaprenyl-6-methoxyphenol hydroxylase: Kim5_CH02126, Kim5_CH04340.
7. 2-Methoxy-6-all-trans-polyprenyl-1,4-benzoquinol <=> 5-Methoxy-2-methyl-3-(all-trans-polyprenyl)benzene-1,4-diol. S-Adenosyl-L-methionine + 2-Methoxy-6-all-trans-polyprenyl-1,4-benzoquinol <=> S-Adenosyl-L-homocysteine + 5-Methoxy-2-methyl-3-(all-trans-polyprenyl)benzene-1,4-diol (R09737, EC 2.1.1.201). Catalysed by demethylmenaquinone methyltransferase / 2-methoxy-6-polyprenyl-1,4-benzoquinol methylase: ubiE (Kim5_CH00373).
8. 5-Methoxy-2-methyl-3-(all-trans-polyprenyl)benzene-1,4-diol <=> 3-Demethylubiquinol. 5-Methoxy-2-methyl-3-(all-trans-polyprenyl)benzene-1,4-diol + Reduced acceptor + Oxygen <=> 3-Demethylubiquinol + Acceptor + H2O (R12067, EC 1.14.99.60). Catalysed by 3-demethoxyubiquinol 3-hydroxylase: Kim5_CH02483.
9. 3-Demethylubiquinol <=> Ubiquinol. S-Adenosyl-L-methionine + 3-Demethylubiquinol <=> S-Adenosyl-L-homocysteine + Ubiquinol (R12657, EC 2.1.1.64). Catalysed by 2-polyprenyl-6-hydroxyphenyl methylase / 3-demethylubiquinone-9 3-methyltransferase: ubiG.

Reaction sequence 80 (genes listed for only part of it)
1. L-Lysine <=> D-Lysine. Reaction R00460. No gene is listed for this step.
2. D-Lysine <=> 6-Amino-2-oxohexanoate (R13034). Catalysed by D-lysine oxidase: Kim5_CH00851.
3. 6-Amino-2-oxohexanoate <=> Delta1-Piperideine-2-carboxylate. 6-Amino-2-oxohexanoate <=> Delta1-Piperideine-2-carboxylate + H2O (R04175). Non-enzymatic.
4. Delta1-Piperideine-2-carboxylate <=> L-Pipecolate. L-Pipecolate + NADP+ <=> Delta1-Piperideine-2-carboxylate + NADPH + H+ (R02203, EC 1.5.1.21). Catalysed by delta1-piperideine-2-carboxylate reductase: Kim5_CH01332.
5. L-Pipecolate <=> (S)-2,3,4,5-Tetrahydropyridine-2-carboxylate. (S)-2,3,4,5-Tetrahydropyridine-2-carboxylate <=> L-Pipecolate (R08414). Catalysed by L-pipecolate oxidase: Kim5_CH04419.
6. (S)-2,3,4,5-Tetrahydropyridine-2-carboxylate <=> L-2-Aminoadipate 6-semialdehyde. Reaction R02317. No gene is listed for this step.
7. L-2-Aminoadipate 6-semialdehyde <=> L-2-Aminoadipate (R13037). Catalysed by L-aminoadipate-semialdehyde dehydrogenase: Kim5_CH04420.
8. L-2-Aminoadipate <=> 2-Oxoadipate. Reaction R01939. No gene is listed for this step.
9. 2-Oxoadipate <=> (R)-2-Hydroxyglutarate. 2-Oxoadipate + Oxygen <=> (R)-2-Hydroxyglutarate + CO2 (R13011, EC 1.13.11.93). Catalysed by 2-oxoadipate dioxygenase/decarboxylase: Kim5_CH04418.
10. (R)-2-Hydroxyglutarate <=> 2-Oxoglutarate (R13036, EC 1.1.-.-). Catalysed by (R)-2-hydroxyglutarate dehydrogenase: Kim5_PC00322.
11. 2-Oxoglutarate <=> Succinate. Reaction R12216. No gene is listed for this step.

Reaction sequence 81 (genes listed for only part of it)
1. D-Erythrose 4-phosphate <=> 4-Phospho-D-erythronate. Reaction R01825. No gene is listed for this step.
2. 4-Phospho-D-erythronate <=> 2-Oxo-3-hydroxy-4-phosphobutanoate. Reaction R04210. No gene is listed for this step.
3. 2-Oxo-3-hydroxy-4-phosphobutanoate <=> O-Phospho-4-hydroxy-L-threonine. O-Phospho-4-hydroxy-L-threonine + 2-Oxoglutarate <=> 2-Oxo-3-hydroxy-4-phosphobutanoate + L-Glutamate (R05085, EC 2.6.1.52). Catalysed by phosphoserine aminotransferase: serC.
4. O-Phospho-4-hydroxy-L-threonine <=> 2-Amino-3-oxo-4-phosphonooxybutyrate. O-Phospho-4-hydroxy-L-threonine + NAD+ <=> 2-Amino-3-oxo-4-phosphonooxybutyrate + NADH + H+ (R05681, EC 1.1.1.262). Catalysed by 4-hydroxythreonine-4-phosphate dehydrogenase: pdxA-1 (Kim5_CH01584), pdxA-2 (Kim5_PC00514).
5. 2-Amino-3-oxo-4-phosphonooxybutyrate <=> 3-Amino-2-oxopropyl phosphate. 2-Amino-3-oxo-4-phosphonooxybutyrate <=> 3-Amino-2-oxopropyl phosphate + CO2 (R07406, EC 1.1.1.262). Catalysed by 4-hydroxythreonine-4-phosphate dehydrogenase: pdxA-1, pdxA-2.
6. 3-Amino-2-oxopropyl phosphate <=> Pyridoxine phosphate. 3-Amino-2-oxopropyl phosphate + 1-Deoxy-D-xylulose 5-phosphate <=> Pyridoxine phosphate + Orthophosphate + 2 H2O (R05838, EC 2.6.99.2). Catalysed by pyridoxine 5-phosphate synthase: pdxJ (Kim5_CH02975).
7. Pyridoxine phosphate <=> Pyridoxal phosphate. Pyridoxine phosphate + Oxygen <=> Hydrogen peroxide + Pyridoxal phosphate (R00278, EC 1.4.3.5). Catalysed by pyridoxamine 5'-phosphate oxidase: pdxH (Kim5_CH01056).

Reaction sequence 82 (genes listed for only part of it)
1. Betaine <=> N,N-Dimethylglycine. Betaine + NADH + H+ + Oxygen <=> N,N-Dimethylglycine + NAD+ + Formaldehyde + H2O (R13016, EC 1.14.13.251). Catalysed by glycine betaine monooxygenase A: Kim5_CH01021, Kim5_PC00362; glycine betaine monooxygenase B: Kim5_PC00363.
2. N,N-Dimethylglycine <=> Sarcosine. Reaction R01564 or R01565 or R13028. No gene is listed for this step.
3. Sarcosine <=> Glycine. Sarcosine + H2O + Oxygen <=> Glycine + Formaldehyde + Hydrogen peroxide (R00610, EC 1.5.3.1). Catalysed by sarcosine oxidase, subunit alpha: soxA-1 (Kim5_CH03957); sarcosine oxidase, subunit beta: soxB-1 (Kim5_CH03959); sarcosine oxidase, subunit delta: soxD-1 (Kim5_CH03958); sarcosine oxidase, subunit gamma: soxG-1 (Kim5_CH03956). Alternatively: Sarcosine + Tetrahydrofolate + Oxygen <=> Glycine + 5,10-Methylenetetrahydrofolate + Hydrogen peroxide (R12967, EC 1.5.3.24). Catalysed by sarcosine oxidase, subunit alpha: soxA-1; sarcosine oxidase, subunit beta: soxB-1; sarcosine oxidase, subunit delta: soxD-1; sarcosine oxidase, subunit gamma: soxG-1.
4. Glycine <=> L-Serine. Reaction R00945 (glyA), as in step 1 of reaction sequence 34.
5. L-Serine <=> Pyruvate. L-Serine <=> Pyruvate + Ammonia (R00220, EC 4.3.1.17, 4.3.1.19). Catalysed by L-serine dehydratase: sdaA (Kim5_CH02328); threonine dehydratase: ilvA (Kim5_CH01899), Kim5_CH03878, eutB (Kim5_PC00186), tdcB (Kim5_PC00525); L-serine/L-threonine ammonia-lyase: Kim5_CH04460.

Reaction sequence 83 (genes listed for only part of it)
1. Sulfur-carrier protein <=> Adenylyl-[sulfur-carrier protein]. Reaction R07459. No gene is listed for this step.
2. Adenylyl-[sulfur-carrier protein] <=> Thiocarboxy-[sulfur-carrier protein]. Reaction R07461. No gene is listed for this step.
3. New starting compound: Glycine <=> Iminoglycine. Glycine + Oxygen <=> Iminoglycine + Hydrogen peroxide (R07463, EC 1.4.3.19). Catalysed by glycine oxidase: Kim5_CH03417, thiO (Kim5_PD00393).
4. 1-Deoxy-D-xylulose 5-phosphate + Iminoglycine + Thiocarboxy-[sulfur-carrier protein] <=> 2-[(2R,5Z)-2-Carboxy-4-methylthiazol-5(2H)-ylidene]ethyl phosphate. 1-Deoxy-D-xylulose 5-phosphate + Iminoglycine + Thiocarboxy-[sulfur-carrier protein] <=> 2-[(2R,5Z)-2-Carboxy-4-methylthiazol-5(2H)-ylidene]ethyl phosphate + Sulfur-carrier protein + 2 H2O (R10247, EC 2.8.1.10). Catalysed by thiazole synthase: thiG (Kim5_PD00391).
5. 2-[(2R,5Z)-2-Carboxy-4-methylthiazol-5(2H)-ylidene]ethyl phosphate <=> 2-(2-Carboxy-4-methylthiazol-5-yl)ethyl phosphate. Reaction R09977. No gene is listed for this step.
6. New starting compound: Aminoimidazole ribotide <=> 4-Amino-2-methyl-5-(phosphooxymethyl)pyrimidine. Aminoimidazole ribotide + S-Adenosyl-L-methionine <=> 4-Amino-2-methyl-5-(phosphooxymethyl)pyrimidine + 5'-Deoxyadenosine + L-Methionine + Formate + CO (R03472, EC 4.1.99.17). Catalysed by phosphomethylpyrimidine synthase: thiC (Kim5_PD00394).
7. 4-Amino-2-methyl-5-(phosphooxymethyl)pyrimidine <=> 4-Amino-5-hydroxymethyl-2-methylpyrimidine diphosphate. Reaction R04509 (thiD), as in step 3 of reaction sequence 43.
8. 4-Amino-5-hydroxymethyl-2-methylpyrimidine diphosphate + 2-(2-Carboxy-4-methylthiazol-5-yl)ethyl phosphate <=> Thiamin monophosphate. 4-Amino-5-hydroxymethyl-2-methylpyrimidine diphosphate + 2-(2-Carboxy-4-methylthiazol-5-yl)ethyl phosphate <=> Thiamin monophosphate + Diphosphate + CO2 (R10712, EC 2.5.1.3). Catalysed by thiamine-phosphate pyrophosphorylase: Kim5_CH03855, thiE-1, thiE-2.
9. Thiamin monophosphate <=> Thiamin diphosphate. Reaction R00617. No gene is listed for this step.

Reaction sequence 84 (genes listed for only part of it)
1. Oxaloacetate + Propanoyl-CoA <=> 2-Methylcitrate. Reaction R00931. No gene is listed for this step.
2. 2-Methylcitrate <=> 2-Methyl-trans-aconitate. Reaction R11263. No gene is listed for this step.
3. 2-Methyl-trans-aconitate <=> (Z)-But-2-ene-1,2,3-tricarboxylate. Reaction R11264. No gene is listed for this step.
4. (Z)-But-2-ene-1,2,3-tricarboxylate <=> (2S,3R)-3-Hydroxybutane-1,2,3-tricarboxylate. (2S,3R)-3-Hydroxybutane-1,2,3-tricarboxylate <=> (Z)-But-2-ene-1,2,3-tricarboxylate + H2O (R04425, EC 4.2.1.99). Catalysed by aconitate hydratase A / 2-methylisocitrate dehydratase: acnA.
5. (2S,3R)-3-Hydroxybutane-1,2,3-tricarboxylate <=> Succinate. (2S,3R)-3-Hydroxybutane-1,2,3-tricarboxylate <=> Pyruvate + Succinate (R00409, EC 4.1.3.30). Catalysed by isocitrate/methylisocitrate lyase: aceA.
6. Succinate <=> Fumarate. Reaction R02164 (sdhA, sdhB, sdhC, sdhD), as in step 8 of reaction sequence 3.
7. Fumarate <=> (S)-Malate. Reaction R01082 (fumA, fumC), as in step 9 of reaction sequence 3.
8. (S)-Malate <=> Oxaloacetate. Reaction R00342 (mdh), as in step 10 of reaction sequence 3.

Reaction sequence 85 (genes listed for only part of it)
1. L-Glutamate <=> 4-Aminobutanoate. Reaction R00261. No gene is listed for this step.
2. 4-Aminobutanoate <=> Succinate semialdehyde. 4-Aminobutanoate + 2-Oxoglutarate <=> Succinate semialdehyde + L-Glutamate (R01648, EC 2.6.1.19). Catalysed by 4-aminobutyrate aminotransferase: gabT (Kim5_CH00106). Alternatively: 4-Aminobutanoate + Pyruvate <=> Succinate semialdehyde + L-Alanine (R10178, EC 2.6.1.96). Catalysed by 4-aminobutyrate---pyruvate transaminase: Kim5_CH02254.
3. Succinate semialdehyde <=> Succinate. Succinate semialdehyde + NAD+ + H2O <=> Succinate + NADH + H+ (R00713, EC 1.2.1.16). Catalysed by succinate-semialdehyde dehydrogenase / glutarate-semialdehyde dehydrogenase: gabD-1 (Kim5_CH00105), Kim5_CH02256, gabD-2 (Kim5_PA00162), Kim5_PC00333, Kim5_PC00533, Kim5_PD00035. Alternatively: Succinate semialdehyde + NADP+ + H2O <=> Succinate + NADPH + H+ (R00714, EC 1.2.1.16, 1.2.1.79). Catalysed by succinate-semialdehyde dehydrogenase / glutarate-semialdehyde dehydrogenase: gabD-1, Kim5_CH02256, gabD-2, Kim5_PC00333, Kim5_PC00533, Kim5_PD00035.

Reaction sequence 86
1. L-Ornithine <=> L-Glutamate 5-semialdehyde. L-Ornithine + 2-Oxoglutarate <=> L-Glutamate 5-semialdehyde + L-Glutamate (R00667, EC 2.6.1.13). Catalysed by ornithine--oxo-acid transaminase: rocD (Kim5_CH04210).
2. L-Glutamate 5-semialdehyde <=> (S)-1-Pyrroline-5-carboxylate. L-Glutamate 5-semialdehyde <=> (S)-1-Pyrroline-5-carboxylate + H2O (R03314). Non-enzymatic.
3. (S)-1-Pyrroline-5-carboxylate <=> L-Proline. L-Proline + NAD+ <=> (S)-1-Pyrroline-5-carboxylate + NADH + H+ (R01248, EC 1.5.1.2). Catalysed by pyrroline-5-carboxylate reductase: proC, Kim5_PC00438. Alternatively: Reaction R01251 (proC, Kim5_PC00438), as in step 4 of reaction sequence 48.
4. L-Proline <=> (S)-1-Pyrroline-5-carboxylate. Reaction R01253 (putA), as in step 1 of reaction sequence 63.

Reaction sequence 87 (genes listed for only part of it)
1. L-Methionine <=> S-Adenosyl-L-methionine. Orthophosphate + Diphosphate + S-Adenosyl-L-methionine <=> ATP + L-Methionine + H2O (R00177, EC 2.5.1.6). Catalysed by S-adenosylmethionine synthetase: metK (Kim5_CH00389).
2. S-Adenosyl-L-methionine <=> S-Adenosyl-L-homocysteine. S-Adenosyl-L-methionine + DNA cytosine <=> S-Adenosyl-L-homocysteine + 5-Methylcytosine in DNA (R04858, EC 2.1.1.37). Catalysed by DNA (cytosine-5)-methyltransferase 1: Kim5_CH00815.
3. S-Adenosyl-L-homocysteine <=> L-Homocysteine. S-Adenosyl-L-homocysteine + H2O <=> Adenosine + L-Homocysteine (R00192, EC 3.13.2.1). Catalysed by adenosylhomocysteinase: ahcY (Kim5_CH00031).
4. L-Serine + L-Homocysteine <=> L-Cystathionine. Reaction R01290. No gene is listed for this step.

Reaction sequence 88 (genes listed for only part of it)
1. Putrescine <=> gamma-L-Glutamylputrescine. Reaction R07414. No gene is listed for this step.
2. gamma-L-Glutamylputrescine <=> gamma-Glutamyl-gamma-aminobutyraldehyde. gamma-L-Glutamylputrescine + H2O + Oxygen <=> gamma-Glutamyl-gamma-aminobutyraldehyde + Ammonia + Hydrogen peroxide (R07415, EC 1.4.3.-). Catalysed by gamma-glutamylputrescine oxidase: ordL (Kim5_CH00729).
3. gamma-Glutamyl-gamma-aminobutyraldehyde <=> 4-(L-gamma-Glutamylamino)butanoate. gamma-Glutamyl-gamma-aminobutyraldehyde + NAD+ + H2O <=> 4-(L-gamma-Glutamylamino)butanoate + NADH + H+ (R07417, EC 1.2.1.99). Catalysed by 4-(gamma-glutamylamino)butanal dehydrogenase: Kim5_PC00367. Alternatively: gamma-Glutamyl-gamma-aminobutyraldehyde + NADP+ + H2O <=> 4-(L-gamma-Glutamylamino)butanoate + NADPH + H+ (R07418, EC 1.2.1.99). Catalysed by 4-(gamma-glutamylamino)butanal dehydrogenase: Kim5_PC00367.
4. 4-(L-gamma-Glutamylamino)butanoate <=> 4-Aminobutanoate. Reaction R07419. No gene is listed for this step.

Reaction sequence 89 (genes listed for only part of it)
1. D-Ribulose 5-phosphate <=> D-Arabinose 5-phosphate. D-Arabinose 5-phosphate <=> D-Ribulose 5-phosphate (R01530, EC 5.3.1.13). Catalysed by arabinose-5-phosphate isomerase: kdsD (Kim5_CH03901).
2. D-Arabinose 5-phosphate <=> 3-Deoxy-D-manno-octulosonate 8-phosphate. 3-Deoxy-D-manno-octulosonate 8-phosphate + Orthophosphate <=> Phosphoenolpyruvate + D-Arabinose 5-phosphate + H2O (R03254, EC 2.5.1.55). Catalysed by 2-dehydro-3-deoxyphosphooctonate aldolase (KDO 8-P synthase): kdsA (Kim5_CH02087).
3. 3-Deoxy-D-manno-octulosonate 8-phosphate <=> 3-Deoxy-D-manno-octulosonate. Reaction R03350. No gene is listed for this step.
4. 3-Deoxy-D-manno-octulosonate <=> CMP-3-deoxy-D-manno-octulosonate. CTP + 3-Deoxy-D-manno-octulosonate <=> Diphosphate + CMP-3-deoxy-D-manno-octulosonate (R03351, EC 2.7.7.38). Catalysed by 3-deoxy-manno-octulosonate cytidylyltransferase (CMP-KDO synthetase): kdsB (Kim5_CH00149).

Reaction sequence 90 (genes listed for only part of it)
1. L-Valine <=> 3-Methyl-2-oxobutanoic acid. Reaction R01214 (Kim5_CH01341, ilvE), as in step 5 of reaction sequence 4.
2. 3-Methyl-2-oxobutanoic acid <=> 2-Dehydropantoate. 5,10-Methylenetetrahydrofolate + 3-Methyl-2-oxobutanoic acid + H2O <=> Tetrahydrofolate + 2-Dehydropantoate (R01226, EC 2.1.2.11). Catalysed by 3-methyl-2-oxobutanoate hydroxymethyltransferase: Kim5_PB00435, panB (Kim5_PC00002), Kim5_PC00090.
3. 2-Dehydropantoate <=> (R)-Pantoate. Reaction R02472. No gene is listed for this step.
4. New starting compound: L-Aspartate <=> beta-Alanine. Reaction R00489. No gene is listed for this step.
5. (R)-Pantoate + beta-Alanine <=> Pantothenate. ATP + (R)-Pantoate + beta-Alanine <=> AMP + Diphosphate + Pantothenate (R02473, EC 6.3.2.1). Catalysed by pantoate--beta-alanine ligase: panC (Kim5_PC00001).

Reaction sequence 91
1. Phosphoenolpyruvate <=> Oxaloacetate. Reaction R00345 (ppc), as in step 3 of reaction sequence 69.
2. Oxaloacetate <=> L-Aspartate. L-Aspartate + 2-Oxoglutarate <=> Oxaloacetate + L-Glutamate (R00355, EC 2.6.1.1). Catalysed by aspartate aminotransferase: aatA-1, aatA-2.
3. L-Aspartate <=> Oxaloacetate. Reaction R00355 (aatA-1, aatA-2), as in step 2 of reaction sequence 91.
4. Oxaloacetate <=> Phosphoenolpyruvate. ATP + Oxaloacetate <=> ADP + Phosphoenolpyruvate + CO2 (R00341, EC 4.1.1.49). Catalysed by phosphoenolpyruvate carboxykinase (ATP): pckA (Kim5_CH00037).

Reaction sequence 92 (genes listed for only part of it)
1. Pyruvate <=> (R)-2-Methylmalate. Reaction R07399. No gene is listed for this step.
2. (R)-2-Methylmalate <=> 2-Methylmaleate. (R)-2-Methylmalate <=> 2-Methylmaleate + H2O (R03896, EC 4.2.1.35). Catalysed by 3-isopropylmalate/(R)-2-methylmalate dehydratase large subunit: leuC; 3-isopropylmalate/(R)-2-methylmalate dehydratase small subunit: leuD.
3. 2-Methylmaleate <=> D-erythro-3-Methylmalate. 2-Methylmaleate + H2O <=> D-erythro-3-Methylmalate (R03898, EC 4.2.1.35). Catalysed by 3-isopropylmalate/(R)-2-methylmalate dehydratase large subunit: leuC; 3-isopropylmalate/(R)-2-methylmalate dehydratase small subunit: leuD.
4. D-erythro-3-Methylmalate <=> 2-Oxobutanoate. 2-Oxobutanoate + CO2 + NADH + H+ <=> D-erythro-3-Methylmalate + NAD+ (R00994, EC 1.1.1.85). Catalysed by 3-isopropylmalate dehydrogenase: leuB.

Reaction sequence 93 (genes listed for only part of it)
1. UDP-N-acetyl-alpha-D-glucosamine <=> UDP-N-acetyl-2-amino-2-deoxy-D-glucuronate. UDP-N-acetyl-alpha-D-glucosamine + 2 NAD+ + H2O <=> UDP-N-acetyl-2-amino-2-deoxy-D-glucuronate + 2 NADH + 2 H+ (R00421, EC 1.1.1.136). Catalysed by UDP-N-acetyl-D-glucosamine dehydrogenase: Kim5_PB00046.
2. UDP-N-acetyl-2-amino-2-deoxy-D-glucuronate <=> UDP-2-acetamido-2-deoxy-alpha-D-ribo-hex-3-uluronate. UDP-N-acetyl-2-amino-2-deoxy-D-glucuronate + NAD+ <=> UDP-2-acetamido-2-deoxy-alpha-D-ribo-hex-3-uluronate + NADH + H+ (R10140, EC 1.1.1.335). Catalysed by UDP-N-acetyl-2-amino-2-deoxyglucuronate dehydrogenase: Kim5_CH00859.
3. UDP-2-acetamido-2-deoxy-alpha-D-ribo-hex-3-uluronate <=> UDP-2-acetamido-3-amino-2,3-dideoxy-alpha-D-glucuronate. Reaction R10141. No gene is listed for this step.
4. UDP-2-acetamido-3-amino-2,3-dideoxy-alpha-D-glucuronate <=> UDP-2,3-diacetamido-2,3-dideoxy-alpha-D-glucuronate. Acetyl-CoA + UDP-2-acetamido-3-amino-2,3-dideoxy-alpha-D-glucuronate <=> CoA + UDP-2,3-diacetamido-2,3-dideoxy-alpha-D-glucuronate (R10100, EC 2.3.1.201). Catalysed by UDP-2-acetamido-3-amino-2,3-dideoxy-glucuronate N-acetyltransferase: Kim5_PD00362.
5. UDP-2,3-diacetamido-2,3-dideoxy-alpha-D-glucuronate <=> UDP-2,3-diacetamido-2,3-dideoxy-alpha-D-mannuronate. Reaction R09600. No gene is listed for this step.

Reaction sequence 94 (genes listed for only part of it)
1. D-Fructose 6-phosphate <=> D-Mannose 6-phosphate. Reaction R00772. No gene is listed for this step.
2. D-Mannose 6-phosphate <=> D-Mannose 1-phosphate (R01818, EC 5.4.2.8). Catalysed by phosphomannomutase: noeK (Kim5_CH03516).
3. D-Mannose 1-phosphate <=> GDP-mannose. GTP + D-Mannose 1-phosphate <=> Diphosphate + GDP-mannose (R00885, EC 2.7.7.13). Catalysed by mannose-1-phosphate guanylyltransferase: noeJ (Kim5_CH03517).
4. GDP-mannose <=> GDP-4-dehydro-6-deoxy-D-mannose. Reaction R00888 (noeL-1, noeL-2), as in step 1 of reaction sequence 64.
5. GDP-4-dehydro-6-deoxy-D-mannose <=> GDP-4-amino-4,6-dideoxy-alpha-D-mannose. Reaction R10460. No gene is listed for this step.

Reaction sequence 95 (genes listed for only part of it)
1. 1,6-Anhydro-N-acetyl-beta-muramate <=> N-Acetylmuramic acid 6-phosphate. ATP + 1,6-Anhydro-N-acetyl-beta-muramate + H2O <=> ADP + N-Acetylmuramic acid 6-phosphate (R12755, EC 2.7.1.170). Catalysed by anhydro-N-acetylmuramic acid kinase: anmK (Kim5_CH02393).
2. N-Acetylmuramic acid 6-phosphate <=> N-Acetylmuramate. Reaction R11785. No gene is listed for this step.

This pathway is Metabolic pathways - Rhizobium sp. Kim5.
KEGG pathway rhk01100
